Folate Metabolism in an organism or community that the file does not name
Subsystem of biomass-fuc101 (y1zh2/the-GEM-of-Kosakonia), a genome-scale metabolic model of an organism or community that the file does not name. It holds 3 reactions.
The model file names no subsystems; reactions are grouped by the subsystem or pathway that their identifiers have in BiGG, VMH, KEGG or MetaCyc, so a group may be only a fragment of its pathway.

1. Methylenetetrahydrofolate dehydrogenase (NADP) (MTHFD), EC 1.5.1.5
   Metabolite id: mlthf_cMetabolite name: 5,10-MethylenetetrahydrofolateMetabolite formula: C20H21N7O6 + Metabolite id: nadp_cMetabolite name: Nicotinamide adenine dinucleotide phosphateMetabolite formula: C21H25N7O17P3 ⇌ Metabolite id: methf_cMetabolite name: 5,10-MethenyltetrahydrofolateMetabolite formula: C20H20N7O6 + Metabolite id: nadph_cMetabolite name: Nicotinamide adenine dinucleotide phosphate - reducedMetabolite formula: C21H26N7O17P3  (cytosol)

2. Methenyltetrahydrofolate cyclohydrolase (MTHFC), EC 1.5.1.15, 3.5.4.9
   Metabolite id: methf_cMetabolite name: 5,10-MethenyltetrahydrofolateMetabolite formula: C20H20N7O6 ⇌ Metabolite id: 10fthf_cMetabolite name: 10-FormyltetrahydrofolateMetabolite formula: C20H21N7O7  (cytosol)

3. 5,10-methylenetetrahydrofolate reductase (NADH) (MTHFR2), EC 1.5.1.20
   Metabolite id: mlthf_cMetabolite name: 5,10-MethylenetetrahydrofolateMetabolite formula: C20H21N7O6 + Metabolite id: nadh_cMetabolite name: Nicotinamide adenine dinucleotide - reducedMetabolite formula: C21H27N7O14P2 → Metabolite id: 5mthf_cMetabolite name: 5-MethyltetrahydrofolateMetabolite formula: C20H24N7O6 + Metabolite id: nad_cMetabolite name: Nicotinamide adenine dinucleotideMetabolite formula: C21H26N7O14P2  (cytosol)